NT5045 (franciscozorrilla/melanie_screen_GEMs): Fatty acid synthesis
Organism: an organism or community that the file does not name
6 reactions and 4 genes.
The model file names no subsystems; reactions are grouped by the subsystem or pathway that their identifiers have in BiGG, VMH, KEGG or MetaCyc, so a group may be only a fragment of its pathway.

1. Fatty acid biosynthesis (n-C16:1)
   2 H+ + Malonyl-[acyl-carrier protein] + Myristoyl-ACP (n-C14:0ACP) + NADPH → Acyl carrier protein + CO2 + H2O + Cis-hexadec-9-enoyl-[acyl-carrier protein] (n-C16:1) + NADP+  (cytosol)

2. Fatty acid biosynthesis (n-C18:1)
   2 H+ + Malonyl-[acyl-carrier protein] + NADPH + Palmitoyl-ACP (n-C16:0ACP) → Acyl carrier protein + CO2 + H2O + NADP+ + Cis-octadec-11-enoyl-[acyl-carrier protein] (n-C18:1)  (cytosol)

3. Fatty acid biosynthesis (n-C20:0)
   3 H+ + Malonyl-[acyl-carrier protein] + 2 NADPH + Octadecanoyl-ACP (n-C18:0ACP) → Acyl carrier protein + CO2 + H2O + 2 NADP+ + Eicosanoyl-ACP (n-C20:0)  (cytosol)

4. B-ketoacyl synthetase (octadecanoate), EC 2.3.1.41
   Acetyl-CoA + 23 H+ + 8 Malonyl-CoA + 16 NADPH → 8 CO2 + 9 CoA + 7 H2O + 16 NADP+ + Octadecanoate (n-C18:0)  (cytosol)
   Genes: NZ_NNSR01000039_1_10 or (NZ_NNSR01000039_1_10 and NZ_NNSR01000039_1_8 and NZ_NNSR01000039_1_9) or (NZ_NNSR01000039_1_10 and NZ_NNSR01000039_1_12 and NZ_NNSR01000039_1_8 and NZ_NNSR01000039_1_9)

5. B-ketoacyl synthetase (n-C18:1)
   Acetyl-CoA + 22 H+ + 8 Malonyl-CoA + 15 NADPH → 8 CO2 + 9 CoA + 7 H2O + 15 NADP+ + Octadecenoate (n-C18:1)  (cytosol)
   Genes: NZ_NNSR01000039_1_10 or (NZ_NNSR01000039_1_10 and NZ_NNSR01000039_1_8 and NZ_NNSR01000039_1_9) or (NZ_NNSR01000039_1_10 and NZ_NNSR01000039_1_12 and NZ_NNSR01000039_1_8 and NZ_NNSR01000039_1_9)

6. B-ketoacyl synthetase (n-C16:1)
   Acetyl-CoA + 19 H+ + 7 Malonyl-CoA + 13 NADPH → 7 CO2 + 8 CoA + 6 H2O + Hexadecenoate (n-C16:1) + 13 NADP+  (cytosol)
   Genes: NZ_NNSR01000039_1_10 or (NZ_NNSR01000039_1_10 and NZ_NNSR01000039_1_8 and NZ_NNSR01000039_1_9) or (NZ_NNSR01000039_1_10 and NZ_NNSR01000039_1_12 and NZ_NNSR01000039_1_8 and NZ_NNSR01000039_1_9)